A KEGG organism pathway
Organism: Xanthomonas sp. GW (Prokaryotes > Bacteria > other Gammaproteobacteria > Xanthomonas)
Genes are placed on KEGG's reference pathway by orthology. The organism may not use every step.

[Reactions]
* 1-Hydroxymethylnaphthalene => 1-Naphthaldehyde. 1-Hydroxymethylnaphthalene + NAD+ <=> 1-Naphthaldehyde + NADH + H+ (R06917, EC 1.1.1.1). Catalysed by S-(hydroxymethyl)glutathione dehydrogenase / alcohol dehydrogenase: adhC (HEP73_00753), HEP73_00832; alcohol dehydrogenase, propanol-preferring: HEP73_00032.
* (2-Naphthyl)methanol => 2-Naphthaldehyde. (2-Naphthyl)methanol + NAD+ <=> 2-Naphthaldehyde + NADH + H+ (R06927, EC 1.1.1.1). Catalysed by S-(hydroxymethyl)glutathione dehydrogenase / alcohol dehydrogenase: adhC, HEP73_00832; alcohol dehydrogenase, propanol-preferring: HEP73_00032.

This pathway is Naphthalene degradation - Xanthomonas sp. GW.
KEGG pathway xag00626
Class: Metabolism > Xenobiotics biodegradation and metabolism
